One subsystem of SRR22360819_bin.13 (ParkinsonLab/Chicken_microbiome), a genome-scale metabolic model of an organism or community that the file does not name: 5 reactions and 4 genes.

1. L-Glutamine amidohydrolase, EC 6.3.5.4
   H2O + L-Glutamine -> NH3 + L-Glutamate  (cytosol)
   Genes: k141_132423_9187_7631

2. Orotidine-5'-phosphate:diphosphate phospho-alpha-D-ribosyl-transferase, EC 2.4.2.10
   PRPP + Orotate -> H+ + PPi + Orotidylic acid  (cytosol)
   Genes: k141_16284_1957_2613

3. orotidine-5'-phosphate carboxy-lyase (UMP-forming), EC 4.1.1.23
   H+ + Orotidylic acid -> CO2 + UMP  (cytosol)
   Genes: k141_16284_2762_3661

4. (S)-Dihydroorotate amidohydrolase, EC 3.5.2.3
   H2O + S-Dihydroorotate <-> H+ + N-Carbamoyl-L-aspartate  (cytosol)
   Genes: k141_16284_772_1872

5. 5-fluorouridine monophosphate:diphosphate phospho-alpha-D-ribosyl-transferase, EC 2.4.2.10
   PRPP + 5-FU -> PPi + 5-Fluorouridine monophosphate  (cytosol)
   Genes: k141_16284_1957_2613

Genes: k141_132423_9187_7631, k141_16284_2762_3661, k141_16284_1957_2613, k141_16284_772_1872

Subsystem: UMP biosynthesis II